One subsystem of EMBL GEMs Staphylococcus lugdunensis HKU09 01, a genome-scale metabolic model of Staphylococcus lugdunensis HKU09 01: 6 reactions.
The model file names no subsystems; reactions are grouped by the subsystem or pathway that their identifiers have in BiGG, VMH, KEGG or MetaCyc, so a group may be only a fragment of its pathway.

reaction | equation | compartment | EC | gene rule | PMID
Fatty acid oxidation (tetradecanoate) | ATP + 7 Coenzyme A + 6 Flavin adenine dinucleotide oxidized + 6 H2O + 6 Nicotinamide adenine dinucleotide + Tetradecanoate (n-C14:0) -> 7 Acetyl-CoA + AMP + 6 Flavin adenine dinucleotide reduced + 6 H+ + 6 Nicotinamide adenine dinucleotide - reduced + Diphosphate | cytosol | - | - | -
FAO10 | ATP + 9 Coenzyme A + 7 Flavin adenine dinucleotide oxidized + 8 H2O + 8 Nicotinamide adenine dinucleotide + Octadecenoate (n-C18:1) -> 9 Acetyl-CoA + AMP + 7 Flavin adenine dinucleotide reduced + 8 H+ + 8 Nicotinamide adenine dinucleotide - reduced + Diphosphate | cytosol | - | - | -
FAO11 | ATP + 8 Coenzyme A + 6 Flavin adenine dinucleotide oxidized + 7 H2O + Hexadecenoate (n-C16:1) + 7 Nicotinamide adenine dinucleotide -> 8 Acetyl-CoA + AMP + 6 Flavin adenine dinucleotide reduced + 7 H+ + 7 Nicotinamide adenine dinucleotide - reduced + Diphosphate | cytosol | - | - | -
Fatty acid oxidation (n-C16:0) | ATP + 8 Coenzyme A + 7 Flavin adenine dinucleotide oxidized + 7 H2O + Hexadecanoate (n-C16:0) + 7 Nicotinamide adenine dinucleotide -> 8 Acetyl-CoA + AMP + 7 Flavin adenine dinucleotide reduced + 7 H+ + 7 Nicotinamide adenine dinucleotide - reduced + Diphosphate | cytosol | - | - | -
Fatty acid oxidation (octadecanoate) | ATP + 9 Coenzyme A + 8 Flavin adenine dinucleotide oxidized + 8 H2O + 8 Nicotinamide adenine dinucleotide + Octadecanoate (n-C18:0) -> 9 Acetyl-CoA + AMP + 8 Flavin adenine dinucleotide reduced + 8 H+ + 8 Nicotinamide adenine dinucleotide - reduced + Diphosphate | cytosol | - | - | -
PLCD | H2O + Phosphatidyl 1D myo inositol -> 1,2-Diacyl-sn-glycerol (dihexadecanoyl, n-C16:0) + H+ + 1D-myo-Inositol 1-phosphate | cytosol | - | - | -

Subsystem: Fatty Acid Metabolism